A KEGG organism pathway
Organism: Enterobacter pseudoroggenkampii (Prokaryotes > Bacteria > Enterobacteria > Enterobacter)
Projected from a reference pathway through KEGG orthologs, so not all of it need apply to this organism.

## Reaction sequence 1
Step 1: Pyruvate => (S)-2-Acetolactate. (S)-2-Acetolactate + CO2 <=> 2 Pyruvate (R00226, EC 2.2.1.6). Catalysed by acetolactate synthase I/II/III large subunit: ilvB (QVH39_00170), ilvI (QVH39_03500), alsS (QVH39_05665), ilvG (QVH39_22475); acetolactate synthase I/III small subunit: ilvN (QVH39_00175), ilvN (QVH39_03505); acetolactate synthase II small subunit: ilvM (QVH39_22470).
Step 2: (S)-2-Acetolactate <=> 3-Hydroxy-3-methyl-2-oxobutanoic acid (R05071, EC 1.1.1.86). Catalysed by ketol-acid reductoisomerase: ilvC (QVH39_22445).
Step 3: 3-Hydroxy-3-methyl-2-oxobutanoic acid => (R)-2,3-Dihydroxy-3-methylbutanoate. (R)-2,3-Dihydroxy-3-methylbutanoate + NADP+ <=> 3-Hydroxy-3-methyl-2-oxobutanoic acid + NADPH + H+ (R04440, EC 1.1.1.86). Catalysed by ketol-acid reductoisomerase: ilvC.
- Alternative to steps 2-3: (S)-2-Acetolactate => (R)-2,3-Dihydroxy-3-methylbutanoate. (R)-2,3-Dihydroxy-3-methylbutanoate + NADP+ <=> (S)-2-Acetolactate + NADPH + H+ (R04439, EC 1.1.1.86). Catalysed by ketol-acid reductoisomerase: ilvC.
Step 4: (R)-2,3-Dihydroxy-3-methylbutanoate => 3-Methyl-2-oxobutanoic acid. (R)-2,3-Dihydroxy-3-methylbutanoate <=> 3-Methyl-2-oxobutanoic acid + H2O (R04441, EC 4.2.1.9). Catalysed by dihydroxy-acid dehydratase: ilvD (QVH39_22460).
Step 5: 3-Methyl-2-oxobutanoic acid <=> L-Valine. L-Valine + 2-Oxoglutarate <=> 3-Methyl-2-oxobutanoic acid + L-Glutamate (R01214, EC 2.6.1.42). Catalysed by branched-chain amino acid aminotransferase: ilvE (QVH39_22465).
Step 6: New starting compound: 2-Oxobutanoate => (S)-2-Aceto-2-hydroxybutanoate. Pyruvate + 2-Oxobutanoate <=> (S)-2-Aceto-2-hydroxybutanoate + CO2 (R08648, EC 2.2.1.6). Catalysed by acetolactate synthase I/II/III large subunit: ilvB, ilvI, alsS, ilvG; acetolactate synthase I/III small subunit: ilvN; acetolactate synthase II small subunit: ilvM.
Step 7: (S)-2-Aceto-2-hydroxybutanoate <=> (R)-3-Hydroxy-3-methyl-2-oxopentanoate (R05069, EC 1.1.1.86). Catalysed by ketol-acid reductoisomerase: ilvC.
Step 8: (R)-3-Hydroxy-3-methyl-2-oxopentanoate => (R)-2,3-Dihydroxy-3-methylpentanoate. (R)-2,3-Dihydroxy-3-methylpentanoate + NADP+ <=> (R)-3-Hydroxy-3-methyl-2-oxopentanoate + NADPH + H+ (R05068, EC 1.1.1.86). Catalysed by ketol-acid reductoisomerase: ilvC.
Step 9: (R)-2,3-Dihydroxy-3-methylpentanoate => (S)-3-Methyl-2-oxopentanoic acid. (R)-2,3-Dihydroxy-3-methylpentanoate <=> (S)-3-Methyl-2-oxopentanoic acid + H2O (R05070, EC 4.2.1.9). Catalysed by dihydroxy-acid dehydratase: ilvD.
Step 10: (S)-3-Methyl-2-oxopentanoic acid <=> L-Isoleucine. L-Isoleucine + 2-Oxoglutarate <=> (S)-3-Methyl-2-oxopentanoic acid + L-Glutamate (R02199, EC 2.6.1.42). Catalysed by branched-chain amino acid aminotransferase: ilvE.

## Reaction sequence 2
Step 1: L-Aspartate => 4-Phospho-L-aspartate. ATP + L-Aspartate <=> ADP + 4-Phospho-L-aspartate (R00480, EC 2.7.2.4). Catalysed by aspartate kinase: lysC (QVH39_01240); bifunctional aspartokinase / homoserine dehydrogenase 1: thrA (QVH39_03220); bifunctional aspartokinase / homoserine dehydrogenase 2: QVH39_22625.
Step 2: 4-Phospho-L-aspartate => L-Aspartate 4-semialdehyde. L-Aspartate 4-semialdehyde + Orthophosphate + NADP+ <=> 4-Phospho-L-aspartate + NADPH + H+ (R02291, EC 1.2.1.11). Catalysed by aspartate-semialdehyde dehydrogenase: asd (QVH39_21675).
Step 3: L-Aspartate 4-semialdehyde => (2S,4S)-4-Hydroxy-2,3,4,5-tetrahydrodipicolinate. L-Aspartate 4-semialdehyde + Pyruvate <=> (2S,4S)-4-Hydroxy-2,3,4,5-tetrahydrodipicolinate + H2O (R10147, EC 4.3.3.7). Catalysed by 4-hydroxy-tetrahydrodipicolinate synthase: QVH39_11455, dapA (QVH39_16990), QVH39_20110.
Step 4: (2S,4S)-4-Hydroxy-2,3,4,5-tetrahydrodipicolinate => 2,3,4,5-Tetrahydrodipicolinate. 2,3,4,5-Tetrahydrodipicolinate + NAD+ + H2O <=> (2S,4S)-4-Hydroxy-2,3,4,5-tetrahydrodipicolinate + NADH + H+ (R04198, EC 1.17.1.8). Catalysed by 4-hydroxy-tetrahydrodipicolinate reductase: dapB (QVH39_03325). Alternatively: 2,3,4,5-Tetrahydrodipicolinate + NADP+ + H2O <=> (2S,4S)-4-Hydroxy-2,3,4,5-tetrahydrodipicolinate + NADPH + H+ (R04199, EC 1.17.1.8). Catalysed by 4-hydroxy-tetrahydrodipicolinate reductase: dapB.
Step 5: 2,3,4,5-Tetrahydrodipicolinate => N-Succinyl-2-L-amino-6-oxoheptanedioate. Succinyl-CoA + 2,3,4,5-Tetrahydrodipicolinate + H2O <=> CoA + N-Succinyl-2-L-amino-6-oxoheptanedioate (R04365, EC 2.3.1.117). Catalysed by 2,3,4,5-tetrahydropyridine-2,6-dicarboxylate N-succinyltransferase: dapD (QVH39_03960).
Step 6: N-Succinyl-2-L-amino-6-oxoheptanedioate => N-Succinyl-LL-2,6-diaminoheptanedioate. N-Succinyl-LL-2,6-diaminoheptanedioate + 2-Oxoglutarate <=> N-Succinyl-2-L-amino-6-oxoheptanedioate + L-Glutamate (R04475, EC 2.6.1.17). Catalysed by acetylornithine/N-succinyldiaminopimelate aminotransferase: QVH39_21410.
Step 7: N-Succinyl-LL-2,6-diaminoheptanedioate => LL-2,6-Diaminoheptanedioate. N-Succinyl-LL-2,6-diaminoheptanedioate + H2O <=> Succinate + LL-2,6-Diaminoheptanedioate (R02734, EC 3.5.1.18). Catalysed by succinyl-diaminopimelate desuccinylase: dapE (QVH39_16955).
Step 8: LL-2,6-Diaminoheptanedioate <=> meso-2,6-Diaminoheptanedioate (R02735, EC 5.1.1.7). Catalysed by diaminopimelate epimerase: dapF (QVH39_22290).
Step 9: meso-2,6-Diaminoheptanedioate => L-Lysine. meso-2,6-Diaminoheptanedioate <=> L-Lysine + CO2 (R00451, EC 4.1.1.20). Catalysed by diaminopimelate decarboxylase: lysA (QVH39_18875).

## Reaction sequence 3 (genes listed for only part of it)
Step 1: L-Aspartate => 4-Phospho-L-aspartate. Reaction R00480 (lysC, thrA, QVH39_22625), as in step 1 of reaction sequence 2.
Step 2: 4-Phospho-L-aspartate => L-Aspartate 4-semialdehyde. Reaction R02291 (asd), as in step 2 of reaction sequence 2.
Step 3: L-Aspartate 4-semialdehyde => L-Homoserine. L-Homoserine + NAD+ <=> L-Aspartate 4-semialdehyde + NADH + H+ (R01773, EC 1.1.1.3). Catalysed by bifunctional aspartokinase / homoserine dehydrogenase 1: thrA; bifunctional aspartokinase / homoserine dehydrogenase 2: QVH39_22625. Alternatively: L-Homoserine + NADP+ <=> L-Aspartate 4-semialdehyde + NADPH + H+ (R01775, EC 1.1.1.3). Catalysed by bifunctional aspartokinase / homoserine dehydrogenase 1: thrA; bifunctional aspartokinase / homoserine dehydrogenase 2: QVH39_22625.
Step 4: L-Homoserine => O-Succinyl-L-homoserine. Succinyl-CoA + L-Homoserine <=> CoA + O-Succinyl-L-homoserine (R01777, EC 2.3.1.46). Catalysed by homoserine O-succinyltransferase/O-acetyltransferase: metA (QVH39_01160).
Step 5: O-Succinyl-L-homoserine => L-Cystathionine. O-Succinyl-L-homoserine + L-Cysteine <=> L-Cystathionine + Succinate (R03260, EC 2.5.1.48). Catalysed by cystathionine gamma-synthase: metB (QVH39_22630).
Step 6: From the product of step 3: L-Homoserine => O-Phospho-L-homoserine. ATP + L-Homoserine <=> ADP + O-Phospho-L-homoserine (R01771, EC 2.7.1.39). Catalysed by homoserine kinase: thrB (QVH39_03225).
Step 7: O-Phospho-L-homoserine => L-Cystathionine. Reaction R13363. No gene is listed for this step.
Step 8: L-Cystathionine => L-Homocysteine. L-Cystathionine + H2O <=> L-Homocysteine + Ammonia + Pyruvate (R01286, EC 4.4.1.13). Catalysed by cysteine-S-conjugate beta-lyase: metC (QVH39_19570); cysteine-S-conjugate beta-lyase: QVH39_09930.
Step 9: L-Homocysteine => L-Methionine. 5-Methyltetrahydrofolate + L-Homocysteine <=> Tetrahydrofolate + L-Methionine (R00946, EC 2.1.1.13). Catalysed by 5-methyltetrahydrofolate--homocysteine methyltransferase: metH (QVH39_01185). Alternatively: 5-Methyltetrahydropteroyltri-L-glutamate + L-Homocysteine <=> Tetrahydropteroyltri-L-glutamate + L-Methionine (R04405, EC 2.1.1.14). Catalysed by 5-methyltetrahydropteroyltriglutamate--homocysteine methyltransferase: QVH39_10940, metE (QVH39_22205).

## Reaction sequence 4
Step 1: 5-Phospho-alpha-D-ribose 1-diphosphate => 1-(5-Phospho-D-ribosyl)-ATP. 1-(5-Phospho-D-ribosyl)-ATP + Diphosphate <=> ATP + 5-Phospho-alpha-D-ribose 1-diphosphate (R01071, EC 2.4.2.17). Catalysed by ATP phosphoribosyltransferase: hisG (QVH39_15110).
Step 2: 1-(5-Phospho-D-ribosyl)-ATP => Phosphoribosyl-AMP. 1-(5-Phospho-D-ribosyl)-ATP + H2O <=> Phosphoribosyl-AMP + Diphosphate (R04035, EC 3.6.1.31). Catalysed by phosphoribosyl-AMP cyclohydrolase / phosphoribosyl-ATP pyrophosphohydrolase: hisIE (QVH39_15145).
Step 3: Phosphoribosyl-AMP => 5-(5-Phospho-D-ribosylaminoformimino)-1-(5-phosphoribosyl)-imidazole-4-carboxamide. Phosphoribosyl-AMP + H2O <=> 5-(5-Phospho-D-ribosylaminoformimino)-1-(5-phosphoribosyl)-imidazole-4-carboxamide (R04037, EC 3.5.4.19). Catalysed by phosphoribosyl-AMP cyclohydrolase / phosphoribosyl-ATP pyrophosphohydrolase: hisIE.
Step 4: 5-(5-Phospho-D-ribosylaminoformimino)-1-(5-phosphoribosyl)-imidazole-4-carboxamide <=> N-(5'-Phospho-D-1'-ribulosylformimino)-5-amino-1-(5''-phospho-D-ribosyl)-4-imidazolecarboxamide (R04640, EC 5.3.1.16). Catalysed by phosphoribosylformimino-5-aminoimidazole carboxamide ribotide isomerase: hisA (QVH39_15135).
Step 5: N-(5'-Phospho-D-1'-ribulosylformimino)-5-amino-1-(5''-phospho-D-ribosyl)-4-imidazolecarboxamide => D-erythro-1-(Imidazol-4-yl)glycerol 3-phosphate. N-(5'-Phospho-D-1'-ribulosylformimino)-5-amino-1-(5''-phospho-D-ribosyl)-4-imidazolecarboxamide + L-Glutamine <=> D-erythro-1-(Imidazol-4-yl)glycerol 3-phosphate + 1-(5'-Phosphoribosyl)-5-amino-4-imidazolecarboxamide + L-Glutamate (R04558, EC 4.3.2.10). Catalysed by imidazole glycerol-phosphate synthase subunit HisF: hisF (QVH39_15140); imidazole glycerol-phosphate synthase subunit HisH: hisH (QVH39_15130).
Step 6: D-erythro-1-(Imidazol-4-yl)glycerol 3-phosphate => 3-(Imidazol-4-yl)-2-oxopropyl phosphate. D-erythro-1-(Imidazol-4-yl)glycerol 3-phosphate <=> 3-(Imidazol-4-yl)-2-oxopropyl phosphate + H2O (R03457, EC 4.2.1.19). Catalysed by imidazoleglycerol-phosphate dehydratase / histidinol-phosphatase: hisB (QVH39_15125).
Step 7: 3-(Imidazol-4-yl)-2-oxopropyl phosphate => L-Histidinol phosphate. L-Histidinol phosphate + 2-Oxoglutarate <=> 3-(Imidazol-4-yl)-2-oxopropyl phosphate + L-Glutamate (R03243, EC 2.6.1.9). Catalysed by histidinol-phosphate aminotransferase: hisC (QVH39_15120).
Step 8: L-Histidinol phosphate => L-Histidinol. L-Histidinol phosphate + H2O <=> L-Histidinol + Orthophosphate (R03013, EC 3.1.3.15). Catalysed by imidazoleglycerol-phosphate dehydratase / histidinol-phosphatase: hisB.
Step 9: L-Histidinol => L-Histidinal. L-Histidinol + NAD+ <=> L-Histidinal + NADH + H+ (R03012, EC 1.1.1.23). Catalysed by histidinol dehydrogenase: hisD (QVH39_15115).
Step 10: L-Histidinal => L-Histidine. L-Histidinal + H2O + NAD+ <=> L-Histidine + NADH + H+ (R01163, EC 1.1.1.23). Catalysed by histidinol dehydrogenase: hisD.

## Reaction sequence 5
Step 1: Phosphoenolpyruvate + D-Erythrose 4-phosphate => 2-Dehydro-3-deoxy-D-arabino-heptonate 7-phosphate. Phosphoenolpyruvate + D-Erythrose 4-phosphate + H2O <=> 2-Dehydro-3-deoxy-D-arabino-heptonate 7-phosphate + Orthophosphate (R01826, EC 2.5.1.54). Catalysed by 3-deoxy-7-phosphoheptulonate synthase: aroG (QVH39_06470), aroH (QVH39_09445), aroF (QVH39_17655).
Step 2: 2-Dehydro-3-deoxy-D-arabino-heptonate 7-phosphate => 3-Dehydroquinate. 2-Dehydro-3-deoxy-D-arabino-heptonate 7-phosphate <=> 3-Dehydroquinate + Orthophosphate (R03083, EC 4.2.3.4). Catalysed by 3-dehydroquinate synthase: aroB (QVH39_21485).
Step 3: 3-Dehydroquinate => 3-Dehydroshikimate. 3-Dehydroquinate <=> 3-Dehydroshikimate + H2O (R03084, EC 4.2.1.10). Catalysed by 3-dehydroquinate dehydratase II: aroQ (QVH39_20905).
Step 4: 3-Dehydroshikimate => Shikimate. Shikimate + NADP+ <=> 3-Dehydroshikimate + NADPH + H+ (R02413, EC 1.1.1.25). Catalysed by shikimate dehydrogenase: aroE (QVH39_21040).
Step 5: Shikimate => Shikimate 3-phosphate. ATP + Shikimate <=> ADP + Shikimate 3-phosphate (R02412, EC 2.7.1.71). Catalysed by shikimate kinase: aroL (QVH39_04620), aroK (QVH39_21490).
Step 6: Shikimate 3-phosphate => 5-O-(1-Carboxyvinyl)-3-phosphoshikimate. Phosphoenolpyruvate + Shikimate 3-phosphate <=> Orthophosphate + 5-O-(1-Carboxyvinyl)-3-phosphoshikimate (R03460, EC 2.5.1.19). Catalysed by 3-phosphoshikimate 1-carboxyvinyltransferase: aroA (QVH39_07495).
Step 7: 5-O-(1-Carboxyvinyl)-3-phosphoshikimate => Chorismate. 5-O-(1-Carboxyvinyl)-3-phosphoshikimate <=> Chorismate + Orthophosphate (R01714, EC 4.2.3.5). Catalysed by chorismate synthase: aroC (QVH39_16365).

## Reaction sequence 6
Step 1: Chorismate => Anthranilate. Chorismate + Ammonia <=> Anthranilate + Pyruvate + H2O (R00985, EC 4.1.3.27). Catalysed by anthranilate synthase component I: QVH39_13120; anthranilate synthase/phosphoribosyltransferase: trpD (QVH39_13125). Alternatively: Chorismate + L-Glutamine <=> Anthranilate + Pyruvate + L-Glutamate (R00986, EC 4.1.3.27). Catalysed by anthranilate synthase component I: QVH39_13120; anthranilate synthase/phosphoribosyltransferase: trpD.
Step 2: Anthranilate => N-(5-Phospho-D-ribosyl)anthranilate. N-(5-Phospho-D-ribosyl)anthranilate + Diphosphate <=> Anthranilate + 5-Phospho-alpha-D-ribose 1-diphosphate (R01073, EC 2.4.2.18). Catalysed by anthranilate synthase/phosphoribosyltransferase: trpD.
Step 3: N-(5-Phospho-D-ribosyl)anthranilate <=> 1-(2-Carboxyphenylamino)-1-deoxy-D-ribulose 5-phosphate (R03509, EC 5.3.1.24). Catalysed by indole-3-glycerol phosphate synthase / phosphoribosylanthranilate isomerase: trpCF (QVH39_13130).
Step 4: 1-(2-Carboxyphenylamino)-1-deoxy-D-ribulose 5-phosphate => Indoleglycerol phosphate. 1-(2-Carboxyphenylamino)-1-deoxy-D-ribulose 5-phosphate <=> Indoleglycerol phosphate + CO2 + H2O (R03508, EC 4.1.1.48). Catalysed by indole-3-glycerol phosphate synthase / phosphoribosylanthranilate isomerase: trpCF.
Step 5: Indoleglycerol phosphate => L-Tryptophan. L-Serine + Indoleglycerol phosphate <=> L-Tryptophan + D-Glyceraldehyde 3-phosphate + H2O (R02722, EC 4.2.1.20). Catalysed by tryptophan synthase alpha chain: trpA (QVH39_13140); tryptophan synthase beta chain: trpB (QVH39_13135).

## Reaction sequence 7
Step 1: Glycerone phosphate <=> D-Glyceraldehyde 3-phosphate. D-Glyceraldehyde 3-phosphate <=> Glycerone phosphate (R01015, EC 5.3.1.1). Catalysed by triosephosphate isomerase (TIM): tpiA (QVH39_22715).
Step 2: D-Glyceraldehyde 3-phosphate <=> 3-Phospho-D-glyceroyl phosphate. D-Glyceraldehyde 3-phosphate + Orthophosphate + NAD+ <=> 3-Phospho-D-glyceroyl phosphate + NADH + H+ (R01061, EC 1.2.1.12). Catalysed by glyceraldehyde 3-phosphate dehydrogenase (phosphorylating): gapA (QVH39_09070), gap (QVH39_10995), gap (QVH39_13915).
Step 3: 3-Phospho-D-glyceroyl phosphate <=> 3-Phospho-D-glycerate. ATP + 3-Phospho-D-glycerate <=> ADP + 3-Phospho-D-glyceroyl phosphate (R01512, EC 2.7.2.3). Catalysed by phosphoglycerate kinase: pgk (QVH39_19200).
Step 4: 3-Phospho-D-glycerate <=> 2-Phospho-D-glycerate. 2-Phospho-D-glycerate <=> 3-Phospho-D-glycerate (R01518, EC 5.4.2.11, 5.4.2.12). Catalysed by 2,3-bisphosphoglycerate-dependent phosphoglycerate mutase: gpmA (QVH39_06475); 2,3-bisphosphoglycerate-independent phosphoglycerate mutase: gpmM (QVH39_00600); 2,3-bisphosphoglycerate-dependent phosphoglycerate mutase: gpmB (QVH39_03170).
Step 5: 2-Phospho-D-glycerate <=> Phosphoenolpyruvate. 2-Phospho-D-glycerate <=> Phosphoenolpyruvate + H2O (R00658, EC 4.2.1.11). Catalysed by enolase 1/2/3: eno (QVH39_18600).
Step 6: Phosphoenolpyruvate => Pyruvate. ATP + Pyruvate <=> ADP + Phosphoenolpyruvate (R00200, EC 2.7.1.40). Catalysed by pyruvate kinase: pykF (QVH39_09620), pyk (QVH39_14310).

## Reaction sequence 8
Step 1: L-Glutamate => N-Acetyl-L-glutamate. Acetyl-CoA + L-Glutamate <=> CoA + N-Acetyl-L-glutamate (R00259, EC 2.3.1.1). Catalysed by amino-acid N-acetyltransferase: argA (QVH39_18755).
Step 2: N-Acetyl-L-glutamate => N-Acetyl-L-glutamate 5-phosphate. ATP + N-Acetyl-L-glutamate <=> ADP + N-Acetyl-L-glutamate 5-phosphate (R02649, EC 2.7.2.8). Catalysed by acetylglutamate kinase: argB (QVH39_22580).
Step 3: N-Acetyl-L-glutamate 5-phosphate => N-Acetyl-L-glutamate 5-semialdehyde. N-Acetyl-L-glutamate 5-semialdehyde + Orthophosphate + NADP+ <=> N-Acetyl-L-glutamate 5-phosphate + NADPH + H+ (R03443, EC 1.2.1.38). Catalysed by N-acetyl-gamma-glutamyl-phosphate reductase: argC (QVH39_22585).
Step 4: N-Acetyl-L-glutamate 5-semialdehyde => N-Acetylornithine. N-Acetylornithine + 2-Oxoglutarate <=> N-Acetyl-L-glutamate 5-semialdehyde + L-Glutamate (R02283, EC 2.6.1.11). Catalysed by acetylornithine/N-succinyldiaminopimelate aminotransferase: QVH39_21410.
Step 5: N-Acetylornithine => L-Ornithine. N-Acetylornithine + H2O <=> Acetate + L-Ornithine (R00669, EC 3.5.1.16). Catalysed by acetylornithine deacetylase: argE (QVH39_22590).

## Reaction sequence 9
Step 1: D-Fructose 6-phosphate + D-Glyceraldehyde 3-phosphate <=> D-Erythrose 4-phosphate + D-Xylulose 5-phosphate (R01067, EC 2.2.1.1). Catalysed by transketolase: QVH39_16185, QVH39_16190, tkt (QVH39_16880), tkt (QVH39_19210).
Step 2: D-Erythrose 4-phosphate + D-Fructose 6-phosphate <=> Sedoheptulose 7-phosphate + D-Glyceraldehyde 3-phosphate. Sedoheptulose 7-phosphate + D-Glyceraldehyde 3-phosphate <=> D-Erythrose 4-phosphate + D-Fructose 6-phosphate (R08575, EC 2.2.1.2). Catalysed by transaldolase: tal (QVH39_03250), tal (QVH39_16875).
Step 3: Sedoheptulose 7-phosphate + D-Glyceraldehyde 3-phosphate <=> D-Ribose 5-phosphate + D-Xylulose 5-phosphate (R01641, EC 2.2.1.1). Catalysed by transketolase: QVH39_16185, QVH39_16190, tkt.
Step 4: D-Xylulose 5-phosphate <=> D-Ribulose 5-phosphate. D-Ribulose 5-phosphate <=> D-Xylulose 5-phosphate (R01529, EC 5.1.3.1). Catalysed by ribulose-phosphate 3-epimerase: rpe (QVH39_21470).
Step 5: D-Ribulose 5-phosphate <=> D-Ribose 5-phosphate. D-Ribose 5-phosphate <=> D-Ribulose 5-phosphate (R01056, EC 5.3.1.6). Catalysed by ribose 5-phosphate isomerase A: rpiA (QVH39_19170).

## Reaction sequence 10
Step 1: 3-Phospho-D-glycerate <=> 3-Phosphonooxypyruvate. 3-Phospho-D-glycerate + NAD+ <=> 3-Phosphonooxypyruvate + NADH + H+ (R01513, EC 1.1.1.95). Catalysed by D-3-phosphoglycerate dehydrogenase / 2-oxoglutarate reductase: serA (QVH39_19165), QVH39_21890.
Step 2: 3-Phosphonooxypyruvate <=> O-Phospho-L-serine. O-Phospho-L-serine + 2-Oxoglutarate <=> 3-Phosphonooxypyruvate + L-Glutamate (R04173, EC 2.6.1.52). Catalysed by phosphoserine aminotransferase: serC (QVH39_07490).
Step 3: O-Phospho-L-serine => L-Serine. O-Phospho-L-serine + H2O <=> L-Serine + Orthophosphate (R00582, EC 3.1.3.3). Catalysed by phosphoserine phosphatase: serB (QVH39_03125).

## Reaction sequence 11
Step 1: Chorismate <=> Prephenate (R01715, EC 5.4.99.5). Catalysed by chorismate mutase / prephenate dehydratase: pheA (QVH39_17640); chorismate mutase / prephenate dehydrogenase: tyrA (QVH39_17650).
Step 2: Prephenate => Phenylpyruvate. Prephenate <=> Phenylpyruvate + H2O + CO2 (R01373, EC 4.2.1.51). Catalysed by chorismate mutase / prephenate dehydratase: pheA.
Step 3: Phenylpyruvate => L-Phenylalanine. L-Phenylalanine + 2-Oxoglutarate <=> Phenylpyruvate + L-Glutamate (R00694, EC 2.6.1.1, 2.6.1.57, 2.6.1.9). Catalysed by aspartate aminotransferase: aspC (QVH39_07590); histidinol-phosphate aminotransferase: hisC; aromatic-amino-acid transaminase: tyrB (QVH39_01530).

## Reaction sequence 12
Step 1: Chorismate => Prephenate. Reaction R01715 (pheA, tyrA), as in step 1 of reaction sequence 11.
Step 2: Prephenate => 3-(4-Hydroxyphenyl)pyruvate. Prephenate + NAD+ <=> 3-(4-Hydroxyphenyl)pyruvate + CO2 + NADH + H+ (R01728, EC 1.3.1.12). Catalysed by chorismate mutase / prephenate dehydrogenase: tyrA.
Step 3: 3-(4-Hydroxyphenyl)pyruvate => L-Tyrosine. L-Tyrosine + 2-Oxoglutarate <=> 3-(4-Hydroxyphenyl)pyruvate + L-Glutamate (R00734, EC 2.6.1.1, 2.6.1.57, 2.6.1.9). Catalysed by aspartate aminotransferase: aspC; histidinol-phosphate aminotransferase: hisC; aromatic-amino-acid transaminase: tyrB.

## Reaction sequence 13
Step 1: Oxaloacetate + Acetyl-CoA => Citrate. Citrate + CoA <=> Acetyl-CoA + H2O + Oxaloacetate (R00351, EC 2.3.3.1). Catalysed by citrate synthase: QVH39_06325.
Step 2: Citrate => Isocitrate. Citrate <=> cis-Aconitate + H2O (R01325, EC 4.2.1.3). Catalysed by aconitate hydratase: acnA (QVH39_13055); aconitate hydratase 2 / 2-methylisocitrate dehydratase: acnB (QVH39_03710). Then: Isocitrate <=> cis-Aconitate + H2O (R01900, EC 4.2.1.3). Catalysed by aconitate hydratase: acnA; aconitate hydratase 2 / 2-methylisocitrate dehydratase: acnB. Alternatively: Citrate <=> Isocitrate (R01324, EC 4.2.1.3). Catalysed by aconitate hydratase: acnA; aconitate hydratase 2 / 2-methylisocitrate dehydratase: acnB.
Step 3: Isocitrate => 2-Oxoglutarate. Isocitrate + NADP+ <=> Oxalosuccinate + NADPH + H+ (R01899, EC 1.1.1.42). Catalysed by isocitrate dehydrogenase: icd (QVH39_08960). Then: Oxalosuccinate <=> 2-Oxoglutarate + CO2 (R00268, EC 1.1.1.42). Catalysed by isocitrate dehydrogenase: icd. Alternatively: Isocitrate + NADP+ <=> 2-Oxoglutarate + CO2 + NADPH + H+ (R00267, EC 1.1.1.42). Catalysed by isocitrate dehydrogenase: icd.

## Reaction sequence 14
Step 1: L-Glutamate => L-Glutamyl 5-phosphate. ATP + L-Glutamate <=> ADP + L-Glutamyl 5-phosphate (R00239, EC 2.7.2.11). Catalysed by glutamate 5-kinase: proB (QVH39_04345).
Step 2: L-Glutamyl 5-phosphate => L-Glutamate 5-semialdehyde. L-Glutamate 5-semialdehyde + Orthophosphate + NADP+ <=> L-Glutamyl 5-phosphate + NADPH + H+ (R03313, EC 1.2.1.41). Catalysed by glutamate-5-semialdehyde dehydrogenase: proA (QVH39_04350).
Step 3: L-Glutamate 5-semialdehyde => (S)-1-Pyrroline-5-carboxylate. L-Glutamate 5-semialdehyde <=> (S)-1-Pyrroline-5-carboxylate + H2O (R03314). Non-enzymatic.
Step 4: (S)-1-Pyrroline-5-carboxylate => L-Proline. L-Proline + NADP+ <=> (S)-1-Pyrroline-5-carboxylate + NADPH + H+ (R01251, EC 1.5.1.2). Catalysed by pyrroline-5-carboxylate reductase: proC (QVH39_04610).

## Reaction sequence 15
Step 1: Carbamoyl phosphate + L-Ornithine => L-Citrulline. Carbamoyl phosphate + L-Ornithine <=> Orthophosphate + L-Citrulline (R01398, EC 2.1.3.3). Catalysed by ornithine carbamoyltransferase: argF (QVH39_02520), argF (QVH39_02575).
Step 2: L-Citrulline + L-Aspartate => N-(L-Arginino)succinate. ATP + L-Citrulline + L-Aspartate <=> AMP + Diphosphate + N-(L-Arginino)succinate (R01954, EC 6.3.4.5). Catalysed by argininosuccinate synthase: argG (QVH39_20500).
Step 3: N-(L-Arginino)succinate => L-Arginine + Fumarate. N-(L-Arginino)succinate <=> Fumarate + L-Arginine (R01086, EC 4.3.2.1). Catalysed by argininosuccinate lyase: argH (QVH39_22575).

## Reaction sequence 16
Step 1: L-Serine => O-Acetyl-L-serine. L-Serine + Acetyl-CoA <=> O-Acetyl-L-serine + CoA (R00586, EC 2.3.1.30). Catalysed by serine O-acetyltransferase: cysE (QVH39_00625).
Step 2: O-Acetyl-L-serine + Hydrogen sulfide => L-Cysteine. O-Acetyl-L-serine + Hydrogen sulfide <=> L-Cysteine + Acetate (R00897, EC 2.5.1.47). Catalysed by cysteine synthase: QVH39_04925, cysK (QVH39_16705).

## Reaction sequence 17
Step 1: L-Serine + L-Homocysteine => L-Cystathionine. L-Serine + L-Homocysteine <=> L-Cystathionine + H2O (R01290, EC 4.2.1.22). Catalysed by cystathionine beta-synthase: QVH39_09630.
Step 2: L-Cystathionine => L-Cysteine. L-Cystathionine + H2O <=> L-Cysteine + Ammonia + 2-Oxobutanoate (R01001, EC 4.4.1.1). Catalysed by cystathionine gamma-lyase: QVH39_09625.

## Reaction sequence 18 (genes listed for only part of it)
Step 1: L-Methionine => S-Adenosyl-L-methionine. Orthophosphate + Diphosphate + S-Adenosyl-L-methionine <=> ATP + L-Methionine + H2O (R00177, EC 2.5.1.6). Catalysed by S-adenosylmethionine synthetase: metK (QVH39_19245).
Step 2: S-Adenosyl-L-methionine => S-Adenosyl-L-homocysteine. Reaction R10404. No gene is listed for this step.
Step 3: S-Adenosyl-L-homocysteine => S-Ribosyl-L-homocysteine. S-Adenosyl-L-homocysteine + H2O <=> S-Ribosyl-L-homocysteine + Adenine (R00194, EC 3.2.2.9). Catalysed by adenosylhomocysteine nucleosidase: mtnN (QVH39_03935).
Step 4: S-Ribosyl-L-homocysteine => L-Homocysteine. S-Ribosyl-L-homocysteine <=> (S)-4,5-Dihydroxypentane-2,3-dione + L-Homocysteine (R01291, EC 4.4.1.21). Catalysed by S-ribosylhomocysteine lyase: luxS (QVH39_18150).
Step 5: L-Homocysteine => L-Cystathionine. Reaction R10305. No gene is listed for this step.
Step 6: L-Cystathionine => L-Cysteine. Reaction R01001 (QVH39_09625), as in step 2 of reaction sequence 17.

## Reaction sequence 19 (genes listed for only part of it)
Step 1: Pyruvate => (R)-2-Methylmalate. Reaction R07399. No gene is listed for this step.
Step 2: (R)-2-Methylmalate => 2-Methylmaleate. (R)-2-Methylmalate <=> 2-Methylmaleate + H2O (R03896, EC 4.2.1.35). Catalysed by 3-isopropylmalate/(R)-2-methylmalate dehydratase large subunit: leuC (QVH39_03480); 3-isopropylmalate/(R)-2-methylmalate dehydratase small subunit: leuD (QVH39_03475).
Step 3: 2-Methylmaleate => D-erythro-3-Methylmalate. 2-Methylmaleate + H2O <=> D-erythro-3-Methylmalate (R03898, EC 4.2.1.35). Catalysed by 3-isopropylmalate/(R)-2-methylmalate dehydratase large subunit: leuC; 3-isopropylmalate/(R)-2-methylmalate dehydratase small subunit: leuD.
Step 4: D-erythro-3-Methylmalate => 2-Oxobutanoate. 2-Oxobutanoate + CO2 + NADH + H+ <=> D-erythro-3-Methylmalate + NAD+ (R00994, EC 1.1.1.85). Catalysed by 3-isopropylmalate dehydrogenase: leuB (QVH39_03485).

## Reaction sequence 20 (genes listed for only part of it)
Step 1: D-Ribulose 5-phosphate + Formaldehyde <=> D-arabino-Hex-3-ulose 6-phosphate. Reaction R05338. No gene is listed for this step.
Step 2: D-arabino-Hex-3-ulose 6-phosphate <=> D-Fructose 6-phosphate. Reaction R05339. No gene is listed for this step.
Step 3: D-Fructose 6-phosphate <=> D-Fructose 1,6-bisphosphate. ATP + D-Fructose 6-phosphate <=> ADP + D-Fructose 1,6-bisphosphate (R00756, EC 2.7.1.11). Catalysed by 6-phosphofructokinase 1: pfkA (QVH39_22735); 6-phosphofructokinase 2: pfkB (QVH39_09295).
Step 4: D-Fructose 1,6-bisphosphate <=> D-Glyceraldehyde 3-phosphate. D-Fructose 1,6-bisphosphate <=> Glycerone phosphate + D-Glyceraldehyde 3-phosphate (R01068, EC 4.1.2.13). Catalysed by fructose-bisphosphate aldolase, class II: QVH39_01665, fbaA (QVH39_19195); fructose-bisphosphate aldolase, class I: fbaB (QVH39_15430).

## Further reactions
- N-Acetyl-L-citrulline => L-Citrulline. N-Acetyl-L-citrulline + H2O <=> Acetate + L-Citrulline (R09107, EC 3.5.1.16). Catalysed by acetylornithine deacetylase: argE.
- L-Threonine => 2-Oxobutanoate. L-Threonine <=> 2-Oxobutanoate + Ammonia (R00996, EC 4.3.1.19). Catalysed by threonine dehydratase: tdcB (QVH39_20290), ilvA (QVH39_22455).
- O-Phospho-L-homoserine => L-Threonine. O-Phospho-L-homoserine + H2O <=> L-Threonine + Orthophosphate (R01466, EC 4.2.3.1). Catalysed by threonine synthase: thrC (QVH39_03230).
- Prephenate => L-Arogenate. Oxaloacetate + L-Arogenate <=> L-Aspartate + Prephenate (R01731, EC 2.6.1.57). Catalysed by aromatic-amino-acid transaminase: tyrB.
- L-Arogenate => L-Phenylalanine. L-Arogenate <=> L-Phenylalanine + H2O + CO2 (R00691, EC 4.2.1.51). Catalysed by chorismate mutase / prephenate dehydratase: pheA.
- D-Ribose 5-phosphate => 5-Phospho-alpha-D-ribose 1-diphosphate. ATP + D-Ribose 5-phosphate <=> AMP + 5-Phospho-alpha-D-ribose 1-diphosphate (R01049, EC 2.7.6.1). Catalysed by ribose-phosphate pyrophosphokinase: prs (QVH39_13475).
- L-Aspartate 4-semialdehyde => L-2,4-Diaminobutanoate. L-Glutamate + L-Aspartate 4-semialdehyde <=> 2-Oxoglutarate + L-2,4-Diaminobutanoate (R06977, EC 2.6.1.76). Catalysed by diaminobutyrate-2-oxoglutarate transaminase: QVH39_15490.
- 3-Methyl-2-oxobutanoic acid => alpha-Isopropylmalate. alpha-Isopropylmalate + CoA <=> Acetyl-CoA + 3-Methyl-2-oxobutanoic acid + H2O (R01213, EC 2.3.3.13). Catalysed by 2-isopropylmalate synthase: leuA (QVH39_03490), leuA (QVH39_18140).
- alpha-Isopropylmalate => (2R,3S)-3-Isopropylmalate. (2R,3S)-3-Isopropylmalate <=> alpha-Isopropylmalate (R10170, EC 4.2.1.33). Catalysed by 3-isopropylmalate/(R)-2-methylmalate dehydratase large subunit: leuC; 3-isopropylmalate/(R)-2-methylmalate dehydratase small subunit: leuD.
- (2R,3S)-3-Isopropylmalate => 4-Methyl-2-oxopentanoate. (2R,3S)-3-Isopropylmalate + NAD+ <=> 4-Methyl-2-oxopentanoate + CO2 + NADH + H+ (R10052, EC 1.1.1.85). Catalysed by 3-isopropylmalate dehydrogenase: leuB.
- L-Aspartate <=> Oxaloacetate. L-Aspartate + 2-Oxoglutarate <=> Oxaloacetate + L-Glutamate (R00355, EC 2.6.1.1). Catalysed by aspartate aminotransferase: aspC.
- L-Aspartate => L-Asparagine. ATP + L-Aspartate + Ammonia <=> AMP + Diphosphate + L-Asparagine (R00483, EC 6.3.1.1). Catalysed by aspartate--ammonia ligase: asnA (QVH39_23040).
- L-Aspartate => L-Asparagine. ATP + L-Aspartate + L-Glutamine + H2O <=> AMP + Diphosphate + L-Asparagine + L-Glutamate (R00578, EC 6.3.5.4). Catalysed by asparagine synthase (glutamine-hydrolysing): asnB (QVH39_06170).
- L-Glutamate => L-Glutamine. ATP + L-Glutamate + Ammonia <=> ADP + Orthophosphate + L-Glutamine (R00253, EC 6.3.1.2). Catalysed by glutamine synthetase: glnA (QVH39_22890).
- L-Glutamine => L-Glutamate. 2 L-Glutamate + NADP+ <=> L-Glutamine + 2-Oxoglutarate + NADPH + H+ (R00114, EC 1.4.1.13). Catalysed by glutamate synthase (NADPH) large chain: gltB (QVH39_20745); glutamate synthase (NADPH) small chain: gltD (QVH39_20750).
- L-Threonine <=> Glycine. L-Threonine <=> Glycine + Acetaldehyde (R00751, EC 4.1.2.48). Catalysed by threonine aldolase: ltaE (QVH39_07315).
- Glycine <=> L-Serine. 5,10-Methylenetetrahydrofolate + Glycine + H2O <=> Tetrahydrofolate + L-Serine (R00945, EC 2.1.2.1). Catalysed by glycine hydroxymethyltransferase: glyA (QVH39_17400).
- L-Serine => Pyruvate. L-Serine <=> Pyruvate + Ammonia (R00220, EC 4.3.1.17, 4.3.1.19). Catalysed by L-serine dehydratase: sdaA (QVH39_14070), sdaB (QVH39_18685); threonine dehydratase: tdcB, ilvA.
- 2-Oxoglutarate <=> L-Glutamate. L-Alanine + 2-Oxoglutarate <=> Pyruvate + L-Glutamate (R00258, EC 2.6.1.2). Catalysed by alanine-synthesizing transaminase: alaA (QVH39_16145).
- (S)-1-Pyrroline-5-carboxylate => L-Proline. L-Proline + NAD+ <=> (S)-1-Pyrroline-5-carboxylate + NADH + H+ (R01248, EC 1.5.1.2). Catalysed by pyrroline-5-carboxylate reductase: proC.
- O-Phospho-L-serine => L-Cysteine. O-Phospho-L-serine + Hydrogen sulfide <=> L-Cysteine + Orthophosphate (R07274, EC 2.5.1.47). Catalysed by cysteine synthase: QVH39_04925, cysK.
- O-Acetyl-L-serine => S-Sulfo-L-cysteine. O-Acetyl-L-serine + Thiosulfate <=> S-Sulfo-L-cysteine + Acetate (R03132, EC 2.5.1.144). Catalysed by S-sulfo-L-cysteine synthase (O-acetyl-L-serine-dependent): cysM (QVH39_16730).
- L-Histidinol => L-Histidine. L-Histidinol + 2 NAD+ + H2O <=> L-Histidine + 2 NADH + 2 H+ (R01158, EC 1.1.1.23). Catalysed by histidinol dehydrogenase: hisD.
- L-Leucine <=> 4-Methyl-2-oxopentanoate. L-Leucine + 2-Oxoglutarate <=> 4-Methyl-2-oxopentanoate + L-Glutamate (R01090, EC 2.6.1.42). Catalysed by branched-chain amino acid aminotransferase: ilvE.

The pathway described above: Biosynthesis of amino acids - Enterobacter pseudoroggenkampii
KEGG pathway epu01230
Class: Pathway map

This map presents a modular architecture of the biosynthesis pathways of twenty amino acids, which may be viewed as consisting of the core part and its extensions. The core part is the KEGG module for conversion of three-carbon compounds from glyceraldehyde-3P to pyruvate, together with the pathways around serine and glycine. This KEGG module is the most conserved one in the KEGG MODULE database and is found in almost all the completely sequenced genomes. The extensions are the pathways containing the reaction modules RM001, RM033, RM032, and RM002 for biosynthesis of branched-chain amino acids (left) and basic amino acids (bottom), and the pathways for biosynthesis of histidine and aromatic amino acids (top right). It is interesting to note that the so-called essential amino acids that cannot be synthesized in human and other organisms generally appear in these extensions. Furthermore, the bottom extension of basic amino acids appears to be most divergent containing multiple pathways for lysine biosynthesis and multiple gene sets for arginine biosynthesis.

## Modules complete in this genome
- Valine/isoleucine biosynthesis, pyruvate => valine / 2-oxobutanoate => isoleucine (M00019)
- Serine biosynthesis, glycerate-3P => serine (M00020)
- Cysteine biosynthesis, serine => cysteine (M00021)
- Shikimate pathway, phosphoenolpyruvate + erythrose-4P => chorismate (M00022)
- Tryptophan biosynthesis, chorismate => tryptophan (M00023)
- Phenylalanine biosynthesis, chorismate => phenylpyruvate => phenylalanine (M00024)
- Tyrosine biosynthesis, chorismate => HPP => tyrosine (M00025)
- Histidine biosynthesis, PRPP => histidine (M00026)
- Ornithine biosynthesis, glutamate => ornithine (M00028)
- Cysteine biosynthesis, homocysteine + serine => cysteine (M00338)
- Citrate cycle, first carbon oxidation, oxaloacetate => 2-oxoglutarate (M00010)
- Glycolysis, core module involving three-carbon compounds (M00002)
- PRPP biosynthesis, ribose-5P => PRPP (M00005)
- Pentose phosphate pathway, non-oxidative phase, fructose-6P => ribose-5P (M00007)
- Proline biosynthesis, glutamate => proline (M00015)
- Lysine biosynthesis, succinyl-DAP pathway, aspartate => lysine (M00016)
- Methionine biosynthesis, aspartate => homoserine => methionine (M00017)
- Threonine biosynthesis, aspartate => homoserine => threonine (M00018)
- Isoleucine biosynthesis, threonine => 2-oxobutanoate => isoleucine (M00570)
- Leucine biosynthesis, 2-oxoisovalerate => 2-oxoisocaproate (M00432)
- Arginine biosynthesis, ornithine => arginine (M00844)
